One subsystem of MAG9 (Sahak212/metabolic_models), a genome-scale metabolic model of an organism or community that the file does not name: 14 reactions and 2 genes.

reaction | equation | compartment | EC | gene rule | PMID
ATP:2'-deoxy-5-hydroxymethylcytidine-5'-diphosphate phosphotransferase | ATP + 2'-Deoxy-5-hydroxymethylcytidine-5'-diphosphate <=> ADP + 2'-Deoxy-5-hydroxymethylcytidine-5'-triphosphate | cytosol | 2.7.4.6 | contig_64_pilon_pilon_264803_264357 | -
ATP:UDP phosphotransferase | ATP + UDP <=> ADP + UTP | cytosol | 2.7.4.6 | contig_64_pilon_pilon_264803_264357 | -
ATP:GDP phosphotransferase | ATP + GDP <=> ADP + GTP | cytosol | 2.7.4.6 | contig_64_pilon_pilon_264803_264357 | -
ATP:nucleoside-diphosphate phosphotransferase | ATP + NDP <=> ADP + NTP | cytosol | 2.7.4.6 | contig_64_pilon_pilon_264803_264357 | -
ATP:CMP phosphotransferase | H+ + ATP + CMP => ADP + CDP | cytosol | 2.7.4.22, 2.7.4.14, 2.7.4.5 | contig_201_pilon_pilon_654938_655636 | -
ATP:CDP phosphotransferase | ATP + CDP <=> ADP + CTP | cytosol | 2.7.4.6 | contig_64_pilon_pilon_264803_264357 | -
ATP:IDP phosphotransferase | ATP + IDP <=> ADP + ITP | cytosol | 2.7.4.6 | contig_64_pilon_pilon_264803_264357 | -
ATP:dADP phosphotransferase | ATP + dADP <=> ADP + dATP | cytosol | 2.7.4.6 | contig_64_pilon_pilon_264803_264357 | -
ATP:dCMP phosphotransferase | H+ + ATP + dCMP <=> ADP + dCDP | cytosol | 2.7.4.22, 2.7.4.14, 2.7.4.5 | contig_201_pilon_pilon_654938_655636 | -
ATP:dCDP phosphotransferase | ATP + dCDP <=> ADP + dCTP | cytosol | 2.7.4.6 | contig_64_pilon_pilon_264803_264357 | -
ATP:dGDP phosphotransferase | ATP + dGDP <=> ADP + dGTP | cytosol | 2.7.4.6 | contig_64_pilon_pilon_264803_264357 | -
ATP:dTDP phosphotransferase | ATP + dTDP <=> ADP + TTP | cytosol | 2.7.4.6 | contig_64_pilon_pilon_264803_264357 | -
ATP:dUDP phosphotransferase | ATP + dUDP <=> ADP + dUTP | cytosol | 2.7.4.6 | contig_64_pilon_pilon_264803_264357 | -
ATP:dIDP phosphotransferase | ATP + dIDP <=> ADP + dITP | cytosol | 2.7.4.6 | contig_64_pilon_pilon_264803_264357 | -

Genes: contig_64_pilon_pilon_264803_264357, contig_201_pilon_pilon_654938_655636

Subsystem: CMP phosphorylation